Naphthalene degradation in Limosilactobacillus reuteri
Subsystem of Lactobacillus reuteri strain KLR4001 (Tjmoutinho/Lactobacillus), a genome-scale metabolic model of Limosilactobacillus reuteri. It holds 7 reactions and 4 genes.
The model file names no subsystems; reactions are grouped by the subsystem or pathway that their identifiers have in BiGG, VMH, KEGG or MetaCyc, so a group may be only a fragment of its pathway.

reaction | equation | compartment | EC | gene rule | PMID
rxn04723 | H2O + NAD + 3-Methylsalicylaldehyde <=> NADH + 2 H+ + 3-Methylsalicylate | cytosol | 1.2.1.- | 1598_._303_._peg_._1552 | -
(2-naphthyl)methanol:NAD+ oxidoreductase | NAD + (2-Naphthyl)methanol <=> NADH + H+ + 2-Naphthaldehyde | cytosol | 1.1.1.1 | 1598_._303_._peg_._1827 or 1598_._303_._peg_._1866 or 1598_._303_._peg_._2015 | -
rxn04737 | H2O + NAD + 2-Naphthaldehyde <=> NADH + 2 H+ + 2-Naphthoic acid | cytosol | 1.2.1.- | 1598_._303_._peg_._1552 | -
salicylaldehyde:NAD+ oxidoreductase | H2O + NAD + Salicylaldehyde <=> NADH + 2 H+ + SALC | cytosol | 1.2.1.-, 1.2.1.65 | 1598_._303_._peg_._1552 | -
1-hydroxymethylnaphthalene:NAD+ oxidoreductase | NAD + 1-Naphthalenemethanol <=> NADH + H+ + 1-Naphthaldehyde | cytosol | 1.1.1.1 | 1598_._303_._peg_._1827 or 1598_._303_._peg_._1866 or 1598_._303_._peg_._2015 | -
rxn04727 | H2O + NAD + 1-Naphthaldehyde <=> NADH + 2 H+ + 1-Naphthoic acid | cytosol | 1.2.1.- | 1598_._303_._peg_._1552 | -
rxn04744 | H2O + NAD + 4-Hydroxymethylsalicylaldehyde <=> NADH + 2 H+ + 4-Hydroxymethylsalicylate | cytosol | 1.2.1.- | 1598_._303_._peg_._1552 | -

Genes: 1598_._303_._peg_._1552, 1598_._303_._peg_._1827, 1598_._303_._peg_._1866, 1598_._303_._peg_._2015